EMBL GEMs Collinsella tanakaei YIT 12063: Glycine and Serine Metabolism
Organism: Collinsella tanakaei YIT 12063
8 reactions and 8 genes.
The model file names no subsystems; reactions are grouped by the subsystem or pathway that their identifiers have in BiGG, VMH, KEGG or MetaCyc, so a group may be only a fragment of its pathway.

1. Alanine glyoxylate aminotransferase  irreversible, EC 2.6.1.44
   L-Alanine + Glyoxylate <=> Glycine + Pyruvate  (cytosol)
   Genes: WP_083821850.1

2. Glycine hydroxymethyltransferase, reversible, EC 2.1.2.1
   L-Serine + 5,6,7,8-Tetrahydrofolate <=> Glycine + H2O + 5,10-Methylenetetrahydrofolate  (cytosol)
   Genes: glyA [WP_009141008_1]

3. Glycerate kinase, EC 2.7.1.31
   ATP + (R)-Glycerate => D-Glycerate 2-phosphate + ADP + H+  (cytosol)
   Genes: tadA [WP_009141806_1]

4. Phosphoglycerate dehydrogenase, EC 1.1.1.95
   3-Phospho-D-glycerate + NAD+ => 3-Phosphohydroxypyruvate + H+ + NADH  (cytosol)
   Genes: HMPREF9452_RS00495 [WP_009140126_1] or HMPREF9452_RS05340 [WP_009141108_1]

5. Phosphoserine transaminase, EC 2.6.1.52
   3-Phosphohydroxypyruvate + L-Glutamate => 2-Oxoglutarate + O-Phospho-L-serine  (cytosol)
   Genes: serC [WP_009140127_1]

6. Phosphoserine phosphatase (L-serine), EC 3.1.3.3
   H2O + O-Phospho-L-serine => Phosphate + L-Serine  (cytosol)
   Genes: HMPREF9452_RS07325 [WP_009141500_1]

7. L-serine deaminase, EC 4.3.1.19
   L-Serine => Ammonium + Pyruvate  (cytosol)
   Genes: ilvA [WP_040362075_1]

8. L-threonine dehydrogenase, EC 1.1.1.103
   NAD+ + L-Threonine => L-2-Amino-3-oxobutanoate + H+ + NADH  (cytosol)

Genes: WP_083821850.1, glyA, tadA, HMPREF9452_RS00495, HMPREF9452_RS05340, serC, HMPREF9452_RS07325, ilvA